Lactobacillus plantarum strain TMW 1.708 (Tjmoutinho/Lactobacillus): Pentose and glucuronate interconversions
Organism: Lactiplantibacillus plantarum
11 reactions and 16 genes.
The model file names no subsystems; reactions are grouped by the subsystem or pathway that their identifiers have in BiGG, VMH, KEGG or MetaCyc, so a group may be only a fragment of its pathway.

reaction | equation | compartment | EC | gene rule | PMID
rxn01385_c: Xylitol:NAD+ 2-oxidoreductase (D-xylulose-forming) | NAD + Xylitol <-> NADH + H+ + D-Lyxulose | cytosol | 1.1.1.9 | 1590_._471_._peg_._1511 | -
rxn01044_c: D-xylose aldose-ketose-isomerase | Xylose <-> D-Lyxulose | cytosol | 5.3.1.5 | 1590_._471_._peg_._2096 | -
rxn01114_c: ATP:D-ribulose 5-phosphotransferase | ATP + D-Ribulose <-> ADP + H+ + D-Ribulose5-phosphate | cytosol | 2.7.1.16, 2.7.1.47 | 1590_._471_._peg_._2964 or 1590_._471_._peg_._93 | -
rxn00213_c: UTP:alpha-D-glucose-1-phosphate uridylyltransferase | UTP + Glucose-1-phosphate <-> PPi + UDP-glucose | cytosol | 2.7.7.9 | 1590_._471_._peg_._647 | -
rxn05122_c: rxn05122 | H2O + Digalacturonate <-> 2 D-Galacturonate | cytosol | 3.2.1.67 | 1590_._471_._peg_._2990 | -
rxn01291_c: L-Arabitol:NADP+ 1-oxidoreductase | NADP + L-Lyxitol <-> NADPH + H+ + L-Arabinose | cytosol | 1.1.1.21 | 1590_._471_._peg_._116 or 1590_._471_._peg_._2835 | -
rxn01292_c: L-Arabinose aldose-ketose-isomerase | L-Arabinose <-> L-Ribulose | cytosol | 5.3.1.4 | 1590_._471_._peg_._2962 or 1590_._471_._peg_._2045 | -
rxn01763_c: ATP:L-ribulose 5-phosphotransferase | ATP + L-Ribulose <-> ADP + H+ + L-ribulose-5-phosphate | cytosol | 2.7.1.16 | 1590_._471_._peg_._2964 | -
rxn04082_c: L-ribulose-5-phosphate 4-epimerase | L-ribulose-5-phosphate <-> D-Xylulose5-phosphate | cytosol | 5.1.3.4 | 1590_._471_._peg_._2963 | -
rxn02321_c: L-ribulose-5-phosphate 3-epimerase | L-ribulose-5-phosphate <-> L-Xylulose 5-phosphate | cytosol | 5.-.-.-, 5.1.3.1, 5.1.3.22 | 1590_._471_._peg_._1436 or 1590_._471_._peg_._2912 or 1590_._471_._peg_._710 | -
rxn01308_c: L-xylulose 1-phosphate glycolaldehyde-lyase (glycerone-phosphate-forming) | L-Xylulose 1-phosphate <-> Glycerone-phosphate + Glycolaldehyde | cytosol | 4.1.2.19 | 1590_._471_._peg_._2228 or 1590_._471_._peg_._2959 | -

Genes: 1590_._471_._peg_._1511, 1590_._471_._peg_._2963, 1590_._471_._peg_._2964, 1590_._471_._peg_._93, 1590_._471_._peg_._2962, 1590_._471_._peg_._2045, 1590_._471_._peg_._2096, 1590_._471_._peg_._647, 1590_._471_._peg_._2990, 1590_._471_._peg_._1436, 1590_._471_._peg_._2912, 1590_._471_._peg_._710, 1590_._471_._peg_._116, 1590_._471_._peg_._2835, 1590_._471_._peg_._2228, 1590_._471_._peg_._2959